One subsystem of Lactobacillus rhamnosus strain Lrh6 (Tjmoutinho/Lactobacillus), a genome-scale metabolic model of Lacticaseibacillus rhamnosus: 7 reactions and 6 genes.
The model file names no subsystems; reactions are grouped by the subsystem or pathway that their identifiers have in BiGG, VMH, KEGG or MetaCyc, so a group may be only a fragment of its pathway.

1. L-Tyrosine:2-oxoglutarate aminotransferase, EC 2.6.1.1, 2.6.1.5, 2.6.1.57
   2-Oxoglutarate + L-Tyrosine <-> L-Glutamate + p-hydroxyphenylpyruvate  (cytosol)
   Genes: (47715_._153_._peg_._1174 or 47715_._153_._peg_._244) or (47715_._153_._peg_._1412 or 47715_._153_._peg_._2544) or (47715_._153_._peg_._646 or 47715_._153_._peg_._657)

2. S-adenosyl-L-methionine:3-(all-trans-octaprenyl)benzene-1,2-diol 2-O-methyltransferase, EC 2.1.1.222
   S-Adenosyl-L-methionine + 2-Octaprenyl-6-hydroxyphenol -> S-Adenosyl-homocysteine + H+ + 2-Octaprenyl-6-methoxyphenol  (cytosol)

3. rxn03397_c, EC 2.1.1.201
   S-Adenosyl-L-methionine + 2-Octaprenyl-6-methoxy-1,4-benzoquinone -> S-Adenosyl-homocysteine + H+ + 2-Octaprenyl-3-methyl-6-methoxy-1,4-benzoquinone  (cytosol)

4. 2-Octaprenyl-3-methyl-6-methoxy-1,4-benzoquinone ,NADPH2:oxygen oxidoreductase, EC 1.14.13.-
   NADPH + O2 + H+ + 2-Octaprenyl-3-methyl-6-methoxy-1,4-benzoquinone -> H2O + NADP + 2-Octaprenyl-3-methyl-5-hydroxy-6-methoxy-1,4-benzoquinone  (cytosol)

5. 3-demethylubiquinone-9 3-o-methyltransferase, EC 2.1.1.64
   S-Adenosyl-L-methionine + 2-Octaprenyl-3-methyl-5-hydroxy-6-methoxy-1,4-benzoquinone -> S-Adenosyl-homocysteine + H+ + Ubiquinone-8  (cytosol)

6. all-trans-octaprenyl-diphosphate:4-hydroxybenzoate 3-octaprenyltransferase, EC 2.5.1.-, 2.5.1.39
   4-Hydroxybenzoate + Farnesylfarnesylgeraniol -> PPi + H+ + 3-Octaprenyl-4-hydroxybenzoate  (cytosol)

7. 3-octaprenyl-4-hydroxybenzoate carboxy-lyase, EC 4.1.1.-
   H+ + 3-Octaprenyl-4-hydroxybenzoate -> CO2 + 2-Octaprenylphenol  (cytosol)

Genes: 47715_._153_._peg_._1174, 47715_._153_._peg_._244, 47715_._153_._peg_._1412, 47715_._153_._peg_._2544, 47715_._153_._peg_._646, 47715_._153_._peg_._657

Subsystem: Ubiquinone and other terpenoid-quinone biosynthesis